AGORA2 Escherichia coli KTE220: Nitrogen metabolism
Organism: Escherichia coli KTE220
4 reactions and 4 genes.

reaction | equation | compartment | EC | gene rule | PMID
HAMNOR: NADH:hydroxylamine oxidoreductase | H2O + NAD+ + Ammonium ⇌ 2 H+ + Hydroxylamine + NADH | cytosol | - | WP_000458843.1 or A17E_RS20560 | -
NODOx: nitric oxide dioxygenase | NADH + 2 Nitric oxide + 2 O2 → H+ + NAD+ + 2 Nitrate | cytosol | 1.14.12.17 | 1181766.3.2502_88.peg | -
NODOy: nitric oxide dioxygenase | NADPH + 2 Nitric oxide + 2 O2 → H+ + NADP+ + 2 Nitrate | cytosol | 1.14.12.17 | 1181766.3.2502_88.peg | -
UGLYCH: Ureidoglycolate hydrolase | H2O + 2 H+ + (-)-Ureidoglycolate → CO2 + glyoxylate + 2 Ammonium | cytosol | 3.5.3.19 | A17E_RS22115 | -